Organism: Rattus norvegicus
Category: Metabolic

## Description
A triglyceride (TG, triacylglycerol, TAG, or triacylglyceride) is an ester derived from glycerol and three fatty acids. Triglycerides are the main constituents of body fat in humans and other animals, as well as vegetable fat. They are also present in the blood to enable the bidirectional transference of adipose fat and blood glucose from the liver, and are a major component of human skin oils (Wikipedia). De novo biosynthesis of triglycerides is also known as the phosphatidic acid pathway, and it is mainly associated with the liver and adipose tissue. All membrane-localized enzymes are coloured dark green in the image. First, dihydroxyacetone phosphate (or glycerone phosphate) from glycolysis is used by the cytosolic enzyme glycerol-3-phosphate dehydrogenase [NAD(+)] to synthesize sn-glycerol 3-phosphate. Second, the mitochondrial outer membrane enzyme glycerol-3-phosphate acyltransferase esterifies an acyl-group to the sn-1 position of sn-glycerol 3-phosphate to form 1-acyl-sn-glycerol 3-phosphate (lysophosphatidic acid or LPA). The next three steps are localized to the endoplasmic reticulum membrane. The enzyme 1-acyl-sn-glycerol-3-phosphate acyltransferase converts LPA into phosphatidic acid (1,2-diacyl-sn-glycerol 3-phosphate) by esterifying an acyl-group to the sn-2 position of the glycerol backbone. Next, magnesium-dependent phosphatidate phosphatase catalyzes the conversion of phosphatidic acid into diacylglycerol. Last, the enzyme diacylglycerol O-acyltransferase synthesizes triacylglycerol from diacylglycerol and a fatty acyl-CoA.

## Steps
1. NADH + Dihydroxyacetone phosphate + Hydrogen Ion => NAD + Glycerol 3-phosphate; catalysed by Glycerol-3-phosphate dehydrogenase [NAD(+)], cytoplasmic (Gpd1l)
2. Nonadecanoyl-CoA + Glycerol 3-phosphate => Coenzyme A + LPA(19:0/0:0); catalysed by Glycerol-3-phosphate acyltransferase 2, mitochondrial (Gpat2)
3. Transport: LPA(19:0/0:0) [Mitochondrial Outer Membrane] => LPA(19:0/0:0) [Endoplasmic Reticulum Membrane]
4. Isodocosanoyl-CoA + LPA(19:0/0:0) => Coenzyme A + PA(19:0/i-22:0); catalysed by 1-acylglycerol-3-phosphate O-acyltransferase 1
5. PA(19:0/i-22:0) + Water => DG(19:0/i-22:0/0:0) + Phosphate; catalysed by Lipin 2
6. DG(19:0/i-22:0/0:0) + Pentadecanoyl-CoA => Coenzyme A + TG(19:0/i-22:0/15:0); catalysed by Diacylglycerol O-acyltransferase (Dgat1)

## Linked pathways
Glycolysis via Dihydroxyacetone phosphate

## Proteins
Glycerol-3-phosphate dehydrogenase [NAD(+)] (Gpd1l, D3ZAP9); Glycerol-3-phosphate acyltransferase 2, mitochondrial (Gpat2, D3ZI76); 1-acylglycerol-3-phosphate O-acyltransferase 1; Lipin 2; Diacylglycerol O-acyltransferase 1 (Dgat1, Q9ERM3)

## Metabolites
Coenzyme A; DG(19:0/i-22:0/0:0); Dihydroxyacetone phosphate; Glycerol 3-phosphate; Hydrogen Ion; Isodocosanoyl-CoA; LPA(19:0/0:0); NAD; NADH; Nonadecanoyl-CoA; PA(19:0/i-22:0); Pentadecanoyl-CoA; Phosphate; TG(19:0/i-22:0/15:0); Water

Pathway: De Novo Triacylglycerol Biosynthesis TG(19:0/i-22:0/15:0) (SMP0105342, PW106383)